biotin biosynthesis I in an organism or community that the file does not name
Subsystem of HOT1A3_2OrMore_gapfill_model_SEED_model (wosnat/HOT1A3-model), a genome-scale metabolic model of an organism or community that the file does not name. It holds 6 reactions and 5 genes.
The model file names no subsystems; reactions are grouped by the subsystem or pathway that their identifiers have in BiGG, VMH, KEGG or MetaCyc, so a group may be only a fragment of its pathway.

reaction | equation | compartment | EC | gene rule | PMID
rxn21857_c0: 3-oxo-glutaryl-[acp] methyl ester reductase | NADPH + H+ + 3-Ketoglutaryl-ACP-methyl-ester <=> NADP + 3-Hydroxyglutaryl-ACP-methyl-ester | cytosol_0 | 1.1.1.100 | ACZ81_RS08565 | -
rxn21858_c0: RXN-11477 | 3-Hydroxyglutaryl-ACP-methyl-ester => H2O + Enoylglutaryl-ACP-methyl-esters | cytosol_0 | 4.2.1.59 | ACZ81_RS04880 or ACZ81_RS10285 | -
rxn17731_c0: biotin synthase | 2 S-Adenosyl-L-methionine + L-Cysteine + Dethiobiotin => L-Alanine + 2 L-Methionine + BIOT + 2 5'-Deoxyadenosine | cytosol_0 | 2.8.1.6 | ACZ81_RS06665 | -
rxn21860_c0: RXN-11479 | Malonyl-acyl-carrierprotein- + Glutaryl-ACP-methyl-esters => CO2 + ACP + 3-Ketopimeloyl-ACP-methyl-esters | cytosol_0 | 2.3.1.41 | ACZ81_RS12335 | -
rxn21861_c0: 3-oxo-pimeloyl-[acp] methyl ester reductase | NADPH + H+ + 3-Ketopimeloyl-ACP-methyl-esters <=> NADP + 3-hydroxypimeloyl-ACP-methyl-esters | cytosol_0 | 1.1.1.100 | ACZ81_RS08565 | -
rxn21862_c0: RXN-11481 | 3-hydroxypimeloyl-ACP-methyl-esters => H2O + Enoylpimeloyl-ACP-methyl-esters | cytosol_0 | 4.2.1.59 | ACZ81_RS04880 or ACZ81_RS10285 | -